Phenylalanine, tyrosine and tryptophan biosynthesis in Chitinophaga pinensis DSM 2588
Subsystem of KBase model GCF_000024005.1, a genome-scale metabolic model of Chitinophaga pinensis DSM 2588. It holds 19 reactions and 18 genes.
The model file names no subsystems; reactions are grouped by the subsystem or pathway that their identifiers have in BiGG, VMH, KEGG or MetaCyc, so a group may be only a fragment of its pathway.

- ATP + Shikimate <=> ADP + H+ + 3-phosphoshikimate in the cytosol. ATP:shikimate 3-phosphotransferase (EC 2.7.1.71), encoded by CPIN_RS31005.
- Phosphoenolpyruvate + 3-phosphoshikimate <=> Phosphate + 5-O--1-Carboxyvinyl-3-phosphoshikimate in the cytosol. Phosphoenolpyruvate:3-phosphoshikimate 5-O-(1-carboxyvinyl)-transferase (EC 2.5.1.19), encoded by CPIN_RS09750.
- 5-O--1-Carboxyvinyl-3-phosphoshikimate => Phosphate + Chorismate in the cytosol. 5-O-(1-Carboxyvinyl)-3-phosphoshikimate phosphate-lyase (chorismate-forming) (EC 4.2.3.5), encoded by CPIN_RS09755.
- L-Glutamine + Chorismate => Pyruvate + L-Glutamate + H+ + Anthranilate in the cytosol. Chorismate pyruvate-lyase (amino-accepting) (EC 4.1.3.27), encoded by CPIN_RS09170 and CPIN_RS09165.
- Anthranilate + PRPP => PPi + H+ + N-5-phosphoribosyl-anthranilate in the cytosol. N-(5-Phospho-D-ribosyl)anthranilate:pyrophosphate phosphoribosyl-transferase (EC 2.4.2.18), encoded by CPIN_RS09175.
- N-5-phosphoribosyl-anthranilate <=> 1-(2-carboxyphenylamino)-1-deoxyribulose 5-phosphate in the cytosol. N-(5-Phospho-beta-D-ribosyl)anthranilate ketol-isomerase (EC 5.3.1.24), encoded by CPIN_RS09185.
- H+ + 1-(2-carboxyphenylamino)-1-deoxyribulose 5-phosphate => H2O + CO2 + Indoleglycerol phosphate in the cytosol. 1-(2-Carboxyphenylamino)-1-deoxy-D-ribulose-5-phosphate carboxy-lyase(cyclizing) (EC 4.1.1.48), encoded by CPIN_RS09180.
- Indoleglycerol phosphate <=> Glyceraldehyde3-phosphate + indol in the cytosol. (1S,2R)-1-C-(indol-3-yl)glycerol 3-phosphate D-glyceraldehyde-3-phosphate-lyase (EC 4.1.2.8, 4.2.1.20), encoded by CPIN_RS09195 and CPIN_RS09190.
- L-Serine + indol => H2O + L-Tryptophan in the cytosol. L-serine hydro-lyase (adding indole; L-tryptophan-forming) (EC 4.2.1.122, 4.2.1.20), encoded by CPIN_RS09190 and CPIN_RS09195.
- NH3 + Chorismate => H2O + Pyruvate + H+ + Anthranilate in the cytosol. chorismate pyruvate-lyase (amino-accepting; anthranilate-forming) (EC 4.1.3.27), encoded by CPIN_RS09170 and CPIN_RS09165.
- Chorismate => Prephenate in the cytosol. Chorismate pyruvatemutase (EC 5.4.99.5), no gene assigned.
- NAD + Prephenate => NADH + CO2 + p-hydroxyphenylpyruvate in the cytosol. Prephenate:NAD+ oxidoreductase(decarboxylating) (EC 1.3.1.12), encoded by CPIN_RS09735.
- NADP + Prephenate => NADPH + CO2 + p-hydroxyphenylpyruvate in the cytosol. Prephenate:NADP+ oxidoreductase(decarboxylating) (EC 1.3.1.13), encoded by CPIN_RS09735.
- H+ + Prephenate => H2O + CO2 + Phenylpyruvate in the cytosol. prephenate hydro-lyase (decarboxylating; phenylpyruvate-forming) (EC 4.2.1.51, 4.2.1.91), encoded by CPIN_RS09725.
- Oxaloacetate + Pretyrosine <=> L-Aspartate + Prephenate in the cytosol. L-arogenate:2-oxoglutarate aminotransferase (EC 2.6.1.57, 2.6.1.78), encoded by CPIN_RS09730.
- NADP + Shikimate <=> NADPH + H+ + 3-Dehydroshikimate in the cytosol. Shikimate:NADP+ 3-oxidoreductase (EC 1.1.1.25, 1.1.1.282), encoded by CPIN_RS08390.
- H2O + Phosphoenolpyruvate + D-Erythrose4-phosphate => Phosphate + DAHP in the cytosol. Phosphoenolpyruvate:D-erythrose-4-phosphate C-(1-carboxyvinyl)transferase (phosphate hydrolysing, 2-carboxy-2-oxoethyl-forming) (EC 2.5.1.54, 4.1.2.15), encoded by CPIN_RS09740.
- DAHP => Phosphate + 5-Dehydroquinate in the cytosol. 2-Dehydro-3-deoxy-D-arabino-heptonate 7-phosphate phosphate-lyase (cyclyzing) (EC 4.2.3.4), encoded by CPIN_RS09745 and CPIN_RS35950.
- 5-Dehydroquinate => H2O + 3-Dehydroshikimate in the cytosol. 3-Dehydroquinate hydro-lyase (EC 4.2.1.10), encoded by CPIN_RS11730.